Metabolic pathways - Halomonas sp. TD01 (part 8 of 9)
KEGG pathway hbp01100
Organism: Halomonas sp. TD01 (Prokaryotes > Bacteria > other Gammaproteobacteria > Halomonas)
Projected from a reference pathway through KEGG orthologs, so not all of it need apply to this organism.

Further reactions:
* D-Glycerate <=> 2-Hydroxy-3-oxopropanoate. D-Glycerate + NAD+ <=> 2-Hydroxy-3-oxopropanoate + NADH + H+ (R01745, EC 1.1.1.60). Catalysed by 2-hydroxy-3-oxopropionate reductase: HPTD01_3616.
* D-Glycerate <=> 2-Hydroxy-3-oxopropanoate. D-Glycerate + NADP+ <=> 2-Hydroxy-3-oxopropanoate + NADPH + H+ (R01747, EC 1.1.1.60). Catalysed by 2-hydroxy-3-oxopropionate reductase: HPTD01_3616.
* N-Acetyl-D-glucosamine <=> N-Acetyl-alpha-D-glucosamine 1-phosphate. N-Acetyl-D-glucosamine + ATP <=> N-Acetyl-alpha-D-glucosamine 1-phosphate + ADP (R08968, EC 2.7.1.162, 2.7.1.-). Catalysed by N-acetylmuramate 1-kinase: HPTD01_2057.
* Chitobiose <=> N-Acetyl-D-glucosamine. Chitobiose + H2O <=> 2 N-Acetyl-D-glucosamine (R00022, EC 3.2.1.52). Catalysed by beta-N-acetylhexosaminidase: HPTD01_3308; hexosaminidase: HPTD01_73.
* Uroporphyrinogen I <=> Coproporphyrinogen I. Uroporphyrinogen I <=> Coproporphyrinogen I + 4 CO2 (R04972, EC 4.1.1.37). Catalysed by uroporphyrinogen decarboxylase: HPTD01_1330.
* Protoporphyrin <=> Magnesium protoporphyrin. ATP + Protoporphyrin + Magnesium cation + H2O <=> ADP + Orthophosphate + Magnesium protoporphyrin + 2 H+ (R03877, EC 6.6.1.1). Catalysed by magnesium chelatase subunit D: HPTD01_3528.
* Heme <=> Heme O. Heme + H2O + trans,trans-Farnesyl diphosphate <=> Heme O + Diphosphate (R07411, EC 2.5.1.141). Catalysed by heme o synthase: HPTD01_218, HPTD01_3263.
* Heme O <=> Heme A. Heme O + H2O + 2 Acceptor <=> Heme A + 2 Reduced acceptor (R07412, EC 1.17.99.9). Catalysed by heme a synthase: HPTD01_3264.
* Hydroxyproline <=> L-1-Pyrroline-3-hydroxy-5-carboxylate. Hydroxyproline + NAD+ <=> L-1-Pyrroline-3-hydroxy-5-carboxylate + NADH + H+ (R03291, EC 1.5.1.2). Catalysed by pyrroline-5-carboxylate reductase: HPTD01_774.
* Hydroxyproline <=> L-1-Pyrroline-3-hydroxy-5-carboxylate. Hydroxyproline + NADP+ <=> L-1-Pyrroline-3-hydroxy-5-carboxylate + NADPH + H+ (R03293, EC 1.5.1.2). Catalysed by pyrroline-5-carboxylate reductase: HPTD01_774.
* alpha-D-Ribose 1-phosphate <=> D-Ribose 5-phosphate (R01057, EC 5.4.2.2, 5.4.2.7). Catalysed by phosphoglucomutase: HPTD01_2480; phosphopentomutase: HPTD01_228; phosphomannomutase / phosphoglucomutase: HPTD01_655.
* UMP <=> UTP. UTP + H2O <=> UMP + Diphosphate (R00662, EC 3.6.1.9, 3.6.1.-). Catalysed by nucleoside triphosphate diphosphatase: HPTD01_2751; nucleoside triphosphate pyrophosphatase: HPTD01_2616.
* UMP <=> Uridine. UMP + H2O <=> Uridine + Orthophosphate (R00963, EC 3.1.3.5). Catalysed by 5'/3'-nucleotidase: HPTD01_2047.
* UMP <=> Uracil. UMP + Diphosphate <=> Uracil + 5-Phospho-alpha-D-ribose 1-diphosphate (R00966, EC 2.4.2.9). Catalysed by uracil phosphoribosyltransferase: HPTD01_3319.
* UMP <=> Uracil. UMP + H2O <=> Uracil + D-Ribose 5-phosphate (R12955, EC 3.2.2.10). Catalysed by pyrimidine/purine-5'-nucleotide nucleosidase: HPTD01_3059.
* Riboflavin <=> FMN. FMN + H2O <=> Riboflavin + Orthophosphate (R00548, EC 3.1.3.102). Catalysed by FMN hydrolase / 5-amino-6-(5-phospho-D-ribitylamino)uracil phosphatase: HPTD01_1269.
* Thiamin diphosphate <=> Thiamin monophosphate. Thiamin diphosphate + H2O <=> Thiamin monophosphate + Orthophosphate (R00615, EC 3.6.1.-). Catalysed by ribosome biogenesis GTPase / thiamine phosphate phosphatase: HPTD01_2584.
* Thiamin diphosphate <=> Thiamin triphosphate. Thiamin diphosphate + ADP <=> Thiamin triphosphate + AMP (R11319, EC 2.7.4.3). Catalysed by adenylate kinase: HPTD01_1909.
* Inositol 1-phosphate <=> myo-Inositol. Inositol 1-phosphate + H2O <=> myo-Inositol + Orthophosphate (R01185, EC 3.1.3.25). Catalysed by myo-inositol-1(or 4)-monophosphatase: HPTD01_2990, HPTD01_303, HPTD01_487.
* myo-Inositol <=> 2,4,6/3,5-Pentahydroxycyclohexanone. myo-Inositol + NAD+ <=> 2,4,6/3,5-Pentahydroxycyclohexanone + NADH + H+ (R01183, EC 1.1.1.18). Catalysed by myo-inositol 2-dehydrogenase / D-chiro-inositol 1-dehydrogenase: HPTD01_1546.
* 2,4,6/3,5-Pentahydroxycyclohexanone <=> 3D-3,5/4-Trihydroxycyclohexane-1,2-dione. 2,4,6/3,5-Pentahydroxycyclohexanone <=> 3D-3,5/4-Trihydroxycyclohexane-1,2-dione + H2O (R02782, EC 4.2.1.44). Catalysed by inosose dehydratase: HPTD01_1554.
* 3D-3,5/4-Trihydroxycyclohexane-1,2-dione <=> 5-Deoxy-D-glucuronate. 3D-3,5/4-Trihydroxycyclohexane-1,2-dione + H2O <=> 5-Deoxy-D-glucuronate (R08603, EC 3.7.1.22). Catalysed by 3D-(3,5/4)-trihydroxycyclohexane-1,2-dione acylhydrolase (decyclizing): HPTD01_1553.
* 5-Deoxy-D-glucuronate <=> 2-Deoxy-5-keto-D-gluconic acid (R08503, EC 5.3.1.30). Catalysed by 5-deoxy-glucuronate isomerase: HPTD01_1545.
* Triacylated phosphatidyl-myo-inositol dimannoside <=> Triacylated phosphatidyl-myo-inositol trimannoside. GDP-D-mannose + Triacylated phosphatidyl-myo-inositol dimannoside <=> GDP + Triacylated phosphatidyl-myo-inositol trimannoside (R11994, EC 2.4.1.-). Catalysed by alpha-1,6-mannosyltransferase: HPTD01_83.
* Menaquinone <=> Menaquinol. Menaquinone + H+ + NADH <=> Menaquinol + NAD+ (R02964, EC 1.6.5.2). Catalysed by NAD(P)H dehydrogenase (quinone): HPTD01_2300, HPTD01_3145.
* 2-Polyprenyl-6-methoxyphenol <=> 2-Polyprenyl-6-methoxy-1,4-benzoquinone. 2-Polyprenyl-6-methoxyphenol + Oxygen <=> 2-Polyprenyl-6-methoxy-1,4-benzoquinone + H2O (R08773, EC 1.14.13.-). Catalysed by 2-octaprenyl-6-methoxyphenol hydroxylase: HPTD01_1127.
* 2-Polyprenyl-6-methoxy-1,4-benzoquinone <=> 2-Polyprenyl-3-methyl-6-methoxy-1,4-benzoquinone. 2-Polyprenyl-6-methoxy-1,4-benzoquinone + S-Adenosyl-L-methionine <=> 2-Polyprenyl-3-methyl-6-methoxy-1,4-benzoquinone + S-Adenosyl-L-homocysteine (R08774). Catalysed by demethylmenaquinone methyltransferase / 2-methoxy-6-polyprenyl-1,4-benzoquinol methylase: HPTD01_1857.
* 2-Polyprenyl-3-methyl-6-methoxy-1,4-benzoquinone <=> 2-Polyprenyl-3-methyl-5-hydroxy-6-methoxy-1,4-benzoquinone. 2-Polyprenyl-3-methyl-6-methoxy-1,4-benzoquinone + Reduced acceptor + Oxygen <=> 2-Polyprenyl-3-methyl-5-hydroxy-6-methoxy-1,4-benzoquinone + Acceptor + H2O (R08775, EC 1.14.13.-). Catalysed by 3-demethoxyubiquinol 3-hydroxylase: HPTD01_449.
* Links Ubiquinol and Ubiquinone. 2 Ubiquinol + Oxygen + 4 H+ <=> 2 Ubiquinone + 2 H2O + 4 H+ (R11325, EC 7.1.1.7). Catalysed by cytochrome bd ubiquinol oxidase subunit I: HPTD01_3162, HPTD01_3284; cytochrome bd ubiquinol oxidase subunit II: HPTD01_3163.
* Links Ubiquinol and Ubiquinone. 2 Ubiquinol + Oxygen + 8 H+ <=> 2 Ubiquinone + 2 H2O + 8 H+ (R11335, EC 7.1.1.3). Catalysed by cytochrome o ubiquinol oxidase subunit II: HPTD01_222; cytochrome o ubiquinol oxidase subunit I: HPTD01_221.
* L-Homocysteine <=> L-Methionine. S-Methyl-L-methionine + L-Homocysteine <=> 2 L-Methionine (R11063, EC 2.1.1.10). Catalysed by homocysteine S-methyltransferase: HPTD01_2267.
* meso-2,6-Diaminoheptanedioate <=> UDP-N-acetylmuramoyl-L-alanyl-gamma-D-glutamyl-meso-2,6-diaminopimelate. ATP + UDP-N-acetylmuramoyl-L-alanyl-D-glutamate + meso-2,6-Diaminoheptanedioate <=> ADP + Orthophosphate + UDP-N-acetylmuramoyl-L-alanyl-gamma-D-glutamyl-meso-2,6-diaminopimelate (R02788, EC 6.3.2.13). Catalysed by UDP-N-acetylmuramoyl-L-alanyl-D-glutamate--2,6-diaminopimelate ligase: HPTD01_2662.
* UDP-N-acetylmuramoyl-L-alanyl-gamma-D-glutamyl-meso-2,6-diaminopimelate <=> UDP-N-acetylmuramoyl-L-alanyl-D-glutamyl-6-carboxy-L-lysyl-D-alanyl-D-alanine. ATP + UDP-N-acetylmuramoyl-L-alanyl-gamma-D-glutamyl-meso-2,6-diaminopimelate + D-Alanyl-D-alanine <=> ADP + Orthophosphate + UDP-N-acetylmuramoyl-L-alanyl-D-glutamyl-6-carboxy-L-lysyl-D-alanyl-D-alanine (R04617, EC 6.3.2.10). Catalysed by UDP-N-acetylmuramoyl-tripeptide--D-alanyl-D-alanine ligase: HPTD01_2663.
* UDP-N-acetylmuramoyl-L-alanyl-D-glutamyl-6-carboxy-L-lysyl-D-alanyl-D-alanine <=> Undecaprenyl-diphospho-N-acetylmuramoyl-L-alanyl-D-glutamyl-meso-2,6-diaminopimeloyl-D-alanyl-D-alanine. UDP-N-acetylmuramoyl-L-alanyl-D-glutamyl-6-carboxy-L-lysyl-D-alanyl-D-alanine + di-trans,poly-cis-Undecaprenyl phosphate <=> UMP + Undecaprenyl-diphospho-N-acetylmuramoyl-L-alanyl-D-glutamyl-meso-2,6-diaminopimeloyl-D-alanyl-D-alanine (R05630, EC 2.7.8.13). Catalysed by phospho-N-acetylmuramoyl-pentapeptide-transferase: HPTD01_2664.
* Undecaprenyl-diphospho-N-acetylmuramoyl-L-alanyl-D-glutamyl-meso-2,6-diaminopimeloyl-D-alanyl-D-alanine <=> Undecaprenyl-diphospho-N-acetylmuramoyl-(N-acetylglucosamine)-L-alanyl-D-glutamyl-meso-2,6-diaminopimeloyl-D-alanyl-D-alanine. Undecaprenyl-diphospho-N-acetylmuramoyl-L-alanyl-D-glutamyl-meso-2,6-diaminopimeloyl-D-alanyl-D-alanine + UDP-N-acetyl-alpha-D-glucosamine <=> Undecaprenyl-diphospho-N-acetylmuramoyl-(N-acetylglucosamine)-L-alanyl-D-glutamyl-meso-2,6-diaminopimeloyl-D-alanyl-D-alanine + UDP (R05032, EC 2.4.1.227). Catalysed by UDP-N-acetylglucosamine--N-acetylmuramyl-(pentapeptide) pyrophosphoryl-undecaprenol N-acetylglucosamine transferase: HPTD01_2667.
* UDP-glucose <=> D-Glucose 1-phosphate. UDP-glucose + H2O <=> UMP + D-Glucose 1-phosphate (R00287, EC 3.6.1.9). Catalysed by nucleoside triphosphate diphosphatase: HPTD01_2751.
* Sucrose <=> D-Glucose + D-Fructose. Sucrose + H2O <=> D-Fructose + D-Glucose (R00801, EC 3.2.1.20). Catalysed by alpha-glucosidase: HPTD01_3570, HPTD01_3577.
* 2,5-Dioxopentanoate <=> 2-Oxoglutarate. 2,5-Dioxopentanoate + NAD+ + H2O <=> 2-Oxoglutarate + NADH + H+ (R11768, EC 1.2.1.-). Catalysed by alpha-ketoglutaric semialdehyde dehydrogenase: HPTD01_287.
* O-Succinyl-L-homoserine <=> L-Homocysteine. O-Succinyl-L-homoserine + Hydrogen sulfide <=> L-Homocysteine + Succinate (R01288, EC 2.5.1.-). Catalysed by O-succinylhomoserine sulfhydrylase: HPTD01_3347.
* Adenosyl cobyrinate hexaamide <=> Adenosyl cobinamide. Adenosyl cobyrinate hexaamide + (R)-1-Aminopropan-2-ol <=> Adenosyl cobinamide + H2O (R05226, EC 3.5.1.90). Catalysed by adenosylcobinamide hydrolase: HPTD01_3546.
* (Indol-3-yl)acetamide <=> Indole-3-acetate. (Indol-3-yl)acetamide + H2O <=> Indole-3-acetate + Ammonia (R03096, EC 3.5.1.4). Catalysed by amidase: HPTD01_2136, HPTD01_2544.
* Phenylacetyl-CoA <=> Phenylacetic acid. Phenylacetyl-CoA + H2O <=> Phenylacetic acid + CoA (R09840, EC 3.1.2.-). Catalysed by acyl-CoA thioesterase: HPTD01_1434.
* L-Formylkynurenine <=> Formylanthranilate. L-Formylkynurenine + H2O <=> Formylanthranilate + L-Alanine (R03936, EC 3.7.1.3). Catalysed by kynureninase: HPTD01_713.
* Anthranilate <=> L-Kynurenine. L-Kynurenine + H2O <=> Anthranilate + L-Alanine (R00987, EC 3.7.1.3). Catalysed by kynureninase: HPTD01_713.
* 3-Hydroxyanthranilate <=> Cinnavalininate. 2 3-Hydroxyanthranilate + 4 Oxygen <=> Cinnavalininate + 2 Superoxide + 2 Hydrogen peroxide + 2 H+ (R02670, EC 1.11.1.21, 1.11.1.6). Catalysed by catalase: HPTD01_102; catalase-peroxidase: HPTD01_1525.
* Nicotinate D-ribonucleotide <=> Deamino-NAD+. Deamino-NAD+ + H2O <=> AMP + Nicotinate D-ribonucleotide (R03004, EC 3.6.1.22, 3.6.1.9). Catalysed by NAD+ diphosphatase: HPTD01_3213; nucleoside triphosphate diphosphatase: HPTD01_2751.
* Nicotinate D-ribonucleotide <=> Nicotinate D-ribonucleoside. Nicotinate D-ribonucleotide + H2O <=> Nicotinate D-ribonucleoside + Orthophosphate (R03346, EC 3.1.3.5). Catalysed by 5'/3'-nucleotidase: HPTD01_2047.
* Nicotinate D-ribonucleoside <=> Nicotinate. Nicotinate D-ribonucleoside + Orthophosphate <=> Nicotinate + alpha-D-Ribose 1-phosphate + H+ (R02295, EC 2.4.2.1). Catalysed by purine-nucleoside phosphorylase: HPTD01_229.
* NAD+ <=> NADP+. ATP + NAD+ <=> ADP + NADP+ (R00104, EC 2.7.1.23). Catalysed by NAD+ kinase: HPTD01_3636.
* NAD+ <=> NADP+. NADPH + NAD+ <=> NADP+ + NADH (R00112, EC 1.6.1.1). Catalysed by NAD(P) transhydrogenase: HPTD01_3401.
* NAD+ <=> Nicotinamide. NAD+ + Histone N6-acetyl-L-lysine + H2O <=> Nicotinamide + Histone-L-lysine + O-Acetyl-ADP-ribose + H+ (R10633, EC 2.3.1.286). Catalysed by NAD-dependent protein deacetylase/lipoamidase: HPTD01_536.
* NAD+ <=> Nicotinamide. NAD+ + Protein N6-acetyl-L-lysine + H2O <=> Nicotinamide + Protein lysine + O-Acetyl-ADP-ribose + H+ (R10634, EC 2.3.1.286). Catalysed by NAD-dependent protein deacetylase/lipoamidase: HPTD01_536.
* NAD+ <=> NADP+. NADPH + NAD+ + H+ <=> NADP+ + NADH + H+ (R13176, EC 7.1.1.1). Catalysed by proton-translocating NAD(P)+ transhydrogenase subunit alpha: HPTD01_1518; proton-translocating NAD(P)+ transhydrogenase subunit beta: HPTD01_1519.
* dGDP <=> dGTP. dGTP + Pyruvate <=> dGDP + Phosphoenolpyruvate (R01858, EC 2.7.1.40). Catalysed by pyruvate kinase: HPTD01_1959, HPTD01_3581.
* dGDP <=> dGMP. ATP + dGMP <=> ADP + dGDP (R02090, EC 2.7.4.8). Catalysed by guanylate kinase: HPTD01_1215.
* dCDP <=> dCMP. ATP + dCMP <=> ADP + dCDP (R01665, EC 2.7.4.25). Catalysed by CMP/dCMP kinase: HPTD01_2974.
* Links Enzyme N6-(lipoyl)lysine + 4-Methyl-2-oxopentanoate and [Dihydrolipoyllysine-residue (2-methylpropanoyl)transferase] S-(3-methylbutanoyl)dihydrolipoyllysine. 4-Methyl-2-oxopentanoate + Enzyme N6-(lipoyl)lysine <=> [Dihydrolipoyllysine-residue (2-methylpropanoyl)transferase] S-(3-methylbutanoyl)dihydrolipoyllysine + CO2 (R01702, EC 1.2.4.4). Catalysed by 2-oxoisovalerate dehydrogenase E1 component subunit alpha: HPTD01_3235; 2-oxoisovalerate dehydrogenase E1 component subunit beta: HPTD01_3234.
* 2-(alpha-D-Mannosyl)-3-phosphoglycerate <=> 2-O-(alpha-D-Mannosyl)-D-glycerate. 2-(alpha-D-Mannosyl)-3-phosphoglycerate + H2O <=> 2-O-(alpha-D-Mannosyl)-D-glycerate + Orthophosphate (R05790, EC 3.1.3.70). Catalysed by mannosyl-3-phosphoglycerate phosphatase: HPTD01_2376.
* L-Alanine <=> Pyruvate. L-Alanine + NAD+ + H2O <=> Pyruvate + Ammonia + NADH + H+ (R00396, EC 1.4.1.1). Catalysed by alanine dehydrogenase: HPTD01_646.
* L-Alanine <=> D-Alanine (R00401, EC 5.1.1.1). Catalysed by alanine racemase: HPTD01_2052.
* Formate <=> CO2. Formate + NAD+ <=> H+ + CO2 + NADH (R00519, EC 1.17.1.9). Catalysed by formate dehydrogenase major subunit: HPTD01_1638, HPTD01_740; formate dehydrogenase iron-sulfur subunit: Formate dehydrogenase-O (HPTD01_1639); formate dehydrogenase subunit gamma: HPTD01_1640; formate dehydrogenase beta subunit: HPTD01_741.
* 4-Guanidinobutanamide <=> 4-Guanidinobutanoate. 4-Guanidinobutanamide + H2O <=> 4-Guanidinobutanoate + Ammonia (R03180, EC 3.5.1.4). Catalysed by amidase: HPTD01_2136, HPTD01_2544.
* 4-Guanidinobutanoate <=> 4-Aminobutanoate. 4-Guanidinobutanoate + H2O <=> 4-Aminobutanoate + Urea (R01990, EC 3.5.3.7). Catalysed by guanidinobutyrase: HPTD01_1677.
* L-Arginine <=> D-Arginine (R00567, EC 5.1.1.10). Catalysed by amino-acid racemase: HPTD01_144; amino-acid racemase: HPTD01_2527.
* 4-Guanidinobutanal <=> 4-Guanidinobutanoate. 4-Guanidinobutanal + NAD+ + H2O <=> 4-Guanidinobutanoate + NADH + H+ (R03177, EC 1.2.1.54). Catalysed by 4-guanidinobutyraldehyde dehydrogenase / NAD-dependent aldehyde dehydrogenase: HPTD01_1591.
* L-Arginine <=> 5-Guanidino-2-oxopentanoate. L-Arginine + Pyruvate <=> 5-Guanidino-2-oxopentanoate + L-Alanine (R08197, EC 2.6.1.84). Catalysed by arginine:pyruvate transaminase: HPTD01_3363.
* Indole <=> L-Tryptophan. L-Serine + Indole <=> L-Tryptophan + H2O (R00674, EC 4.2.1.20). Catalysed by tryptophan synthase alpha chain: HPTD01_2255, HPTD01_3353; tryptophan synthase beta chain: HPTD01_2254, HPTD01_3354.
* Pyridoxal phosphate <=> Pyridoxamine phosphate. Pyridoxamine phosphate + H2O + Oxygen <=> Pyridoxal phosphate + Ammonia + Hydrogen peroxide (R00277, EC 1.4.3.5). Catalysed by pyridoxamine 5'-phosphate oxidase: HPTD01_3148.
* D-Glucono-1,5-lactone <=> D-Glucose. D-Glucose + Ubiquinone <=> D-Glucono-1,5-lactone + Ubiquinol (R06620, EC 1.1.5.2). Catalysed by quinoprotein glucose dehydrogenase: HPTD01_318.
* D-Gluconic acid <=> 6-Phospho-D-gluconate. ATP + D-Gluconic acid <=> ADP + 6-Phospho-D-gluconate (R01737, EC 2.7.1.12). Catalysed by gluconokinase: HPTD01_138.
* Thiamine <=> 5-(2-Hydroxyethyl)-4-methylthiazole + 4-Amino-5-hydroxymethyl-2-methylpyrimidine. Thiamine + H2O <=> 4-Amino-5-hydroxymethyl-2-methylpyrimidine + 5-(2-Hydroxyethyl)-4-methylthiazole + H+ (R02133, EC 3.5.99.2). Catalysed by thiaminase (transcriptional activator TenA): HPTD01_203.
* 4-Amino-5-aminomethyl-2-methylpyrimidine <=> 4-Amino-5-hydroxymethyl-2-methylpyrimidine. 4-Amino-5-aminomethyl-2-methylpyrimidine + H2O <=> 4-Amino-5-hydroxymethyl-2-methylpyrimidine + Ammonia (R09993, EC 3.5.99.2). Catalysed by thiaminase (transcriptional activator TenA): HPTD01_203.
* Thymine <=> Thymidine. Thymidine + Orthophosphate <=> Thymine + 2-Deoxy-D-ribose 1-phosphate (R01570, EC 2.4.2.4). Catalysed by thymidine phosphorylase: HPTD01_227.
* dTTP <=> dTMP. dTTP + H2O <=> dTMP + Diphosphate (R11323, EC 3.6.1.9, 3.6.1.-). Catalysed by nucleoside triphosphate diphosphatase: HPTD01_2751; nucleoside triphosphate pyrophosphatase: HPTD01_2616.
* dTMP <=> Thymine. dTMP + H2O <=> Thymine + 2-Deoxy-D-ribose 1-phosphate (R12956, EC 3.2.2.10). Catalysed by pyrimidine/purine-5'-nucleotide nucleosidase: HPTD01_3059.
* Thymidine <=> dTMP. dTMP + H2O <=> Thymidine + Orthophosphate (R01569, EC 3.1.3.5). Catalysed by 5'/3'-nucleotidase: HPTD01_2047.
* 7,8-Diaminononanoate <=> 8-Amino-7-(carboxyamino)nonanoate. 7,8-Diaminononanoate + CO2 <=> 8-Amino-7-(carboxyamino)nonanoate (R12933, EC 6.3.3.3). Catalysed by dethiobiotin synthetase: HPTD01_534.
* 3-Hydroxypimeloyl-CoA <=> 3-Oxopimeloyl-CoA. 3-Hydroxypimeloyl-CoA + NAD+ <=> 3-Oxopimeloyl-CoA + NADH + H+ (R05305, EC 1.1.1.35). Catalysed by 3-hydroxyacyl-CoA dehydrogenase / enoyl-CoA hydratase / 3-hydroxybutyryl-CoA epimerase / enoyl-CoA isomerase: HPTD01_3666.
* 3-Oxopimeloyl-CoA <=> Glutaryl-CoA. 3-Oxopimeloyl-CoA + CoA <=> Glutaryl-CoA + Acetyl-CoA (R05586, EC 2.3.1.16). Catalysed by acetyl-CoA acyltransferase: HPTD01_3665, HPTD01_884.
* Biotin <=> Biotinyl-5'-AMP. ATP + Biotin <=> Diphosphate + Biotinyl-5'-AMP (R01074, EC 6.3.4.15). Catalysed by BirA family transcriptional regulator, biotin operon repressor / biotin---[acetyl-CoA-carboxylase] ligase: HPTD01_988.
* Biotinyl-5'-AMP <=> Holo-[carboxylase]. Biotinyl-5'-AMP + Apo-[carboxylase] <=> AMP + Holo-[carboxylase] (R05145, EC 6.3.4.15). Catalysed by BirA family transcriptional regulator, biotin operon repressor / biotin---[acetyl-CoA-carboxylase] ligase: HPTD01_988.
* (S)-Allantoin <=> (R)(-)-Allantoin (R03925, EC 5.1.99.3). Catalysed by allantoin racemase: HPTD01_1954.
* (S)-Ureidoglycine <=> (S)-Ureidoglycolate. (S)-Ureidoglycine + H2O <=> (S)-Ureidoglycolate + Ammonia (R05554, EC 3.5.3.26). Catalysed by (S)-ureidoglycine aminohydrolase: HPTD01_1956.
* (S)-Ureidoglycolate <=> Urea. (S)-Ureidoglycolate <=> Glyoxylate + Urea (R00776, EC 4.3.2.3). Catalysed by ureidoglycolate lyase: HPTD01_1957.
* Urea <=> HCO3-. Urea + 2 H2O <=> HCO3- + 2 Ammonia (R13420, EC 3.5.1.5). Catalysed by urease subunit alpha: HPTD01_1374; urease subunit beta: HPTD01_1373; urease subunit gamma: HPTD01_1372.
* HCO3- <=> CO2. HCO3- + H+ <=> CO2 + H2O (R10092, EC 4.2.1.1). Catalysed by carbonic anhydrase: HPTD01_3117.
* Maltose <=> D-Glucose. Maltose + H2O <=> 2 D-Glucose (R00028, EC 3.2.1.20). Catalysed by alpha-glucosidase: HPTD01_3570, HPTD01_3577.
* 4a-Hydroxytetrahydrobiopterin <=> Dihydrobiopterin. 4a-Hydroxytetrahydrobiopterin <=> Dihydrobiopterin + H2O (R04734, EC 4.2.1.96). Catalysed by 4a-hydroxytetrahydrobiopterin dehydratase: HPTD01_3341.
* Tetrahydrobiopterin <=> 7,8-Dihydrobiopterin. Tetrahydrobiopterin + NADP+ <=> 7,8-Dihydrobiopterin + NADPH + H+ (R11765, EC 1.5.1.3). Catalysed by dihydrofolate reductase: HPTD01_2427.
* O-Acetyl-L-serine <=> S-Sulfo-L-cysteine. O-Acetyl-L-serine + Thiosulfate <=> S-Sulfo-L-cysteine + Acetate (R03132, EC 2.5.1.144). Catalysed by S-sulfo-L-cysteine synthase (O-acetyl-L-serine-dependent): HPTD01_2748.
* Ectoine <=> 5-Hydroxyectoine. Ectoine + 2-Oxoglutarate + Oxygen <=> 5-Hydroxyectoine + Succinate + CO2 (R08050, EC 1.14.11.55). Catalysed by ectoine hydroxylase: HPTD01_1797.
* Reduced FMN <=> Dimethylbenzimidazole. Reduced FMN + Oxygen <=> Dimethylbenzimidazole + D-Erythrose 4-phosphate + H2O (R09083, EC 1.13.11.79). Catalysed by 5,6-dimethylbenzimidazole synthase: HPTD01_2200.
* Reduced FMN <=> Prenylated FMNH2. Dimethylallyl phosphate + Reduced FMN <=> Prenylated FMNH2 + Orthophosphate (R11225, EC 2.5.1.129). Catalysed by flavin prenyltransferase: HPTD01_3437.
* Formaldehyde <=> Formate. Formaldehyde + NAD+ + H2O <=> Formate + NADH + H+ (R00604, EC 1.2.1.46). Catalysed by glutathione-independent formaldehyde dehydrogenase: HPTD01_742.
* S-(Hydroxymethyl)glutathione <=> S-Formylglutathione. S-(Hydroxymethyl)glutathione + NAD+ <=> S-Formylglutathione + NADH + H+ (R06983, EC 1.1.1.284). Catalysed by S-(hydroxymethyl)glutathione dehydrogenase / alcohol dehydrogenase: HPTD01_2076.
* S-Formylglutathione <=> Formate. S-Formylglutathione + H2O <=> Formate + Glutathione (R00527, EC 3.1.2.12). Catalysed by S-formylglutathione hydrolase: HPTD01_2077.
* Molybdoenzyme molybdenum cofactor <=> Guanylyl molybdenum cofactor. Molybdoenzyme molybdenum cofactor + GTP <=> Guanylyl molybdenum cofactor + Diphosphate (R11581, EC 2.7.7.77). Catalysed by molybdenum cofactor guanylyltransferase: HPTD01_1631.
* 5-Oxoproline <=> L-Glutamate. ATP + 5-Oxoproline + 2 H2O <=> ADP + Orthophosphate + L-Glutamate (R00251, EC 3.5.2.9). Catalysed by 5-oxoprolinase (ATP-hydrolysing) subunit A: HPTD01_1528; 5-oxoprolinase (ATP-hydrolysing) subunit C: HPTD01_1526.
* Propanoate <=> Propanoyl-CoA. ATP + Propanoate + CoA <=> AMP + Diphosphate + Propanoyl-CoA (R00925, EC 6.2.1.1, 6.2.1.17). Catalysed by acetyl-CoA synthetase: HPTD01_1915, HPTD01_3691; propionyl-CoA synthetase: HPTD01_3209.
* Propanoate <=> Propanoyl phosphate. ATP + Propanoate <=> ADP + Propanoyl phosphate (R01353, EC 2.7.2.1). Catalysed by acetate kinase: HPTD01_213, HPTD01_2911.
* D-Tagatose 6-phosphate <=> D-Tagatose 1,6-bisphosphate. D-Tagatose 6-phosphate + ATP <=> D-Tagatose 1,6-bisphosphate + ADP (R03236, EC 2.7.1.11). Catalysed by ATP-dependent phosphofructokinase / diphosphate-dependent phosphofructokinase: HPTD01_2938.
* myo-Inositol 4-phosphate <=> myo-Inositol. myo-Inositol 4-phosphate + H2O <=> myo-Inositol + Orthophosphate (R01186, EC 3.1.3.25). Catalysed by myo-inositol-1(or 4)-monophosphatase: HPTD01_2990, HPTD01_303, HPTD01_487.
* Agmatine <=> N-Carbamoylputrescine. Agmatine + H2O <=> N-Carbamoylputrescine + Ammonia (R01416, EC 3.5.3.12). Catalysed by agmatine deiminase: HPTD01_1583.
* N-Carbamoylputrescine <=> Putrescine. N-Carbamoylputrescine + H2O <=> Putrescine + CO2 + Ammonia (R01152, EC 3.5.1.53). Catalysed by N-carbamoylputrescine amidase: HPTD01_2679, HPTD01_3757.
* 4-Aminobutyraldehyde <=> 4-Aminobutanoate. 4-Aminobutyraldehyde + NAD+ + H2O <=> 4-Aminobutanoate + NADH + H+ (R02549, EC 1.2.1.-). Catalysed by 4-guanidinobutyraldehyde dehydrogenase / NAD-dependent aldehyde dehydrogenase: HPTD01_1591.
* Putrescine <=> N-Acetylputrescine. Acetyl-CoA + Putrescine <=> CoA + N-Acetylputrescine (R01154, EC 2.3.1.57). Catalysed by diamine N-acetyltransferase: HPTD01_296.
* Putrescine <=> 4-Aminobutyraldehyde. Putrescine + Pyruvate <=> 4-Aminobutyraldehyde + L-Alanine (R08714, EC 2.6.1.113). Catalysed by putrescine---pyruvate transaminase: HPTD01_1590.
* 3,4-Dihydroxymandelaldehyde <=> 3,4-Dihydroxyphenylethyleneglycol. 3,4-Dihydroxyphenylethyleneglycol + NAD+ <=> 3,4-Dihydroxymandelaldehyde + NADH + H+ (R04880, EC 1.1.1.1). Catalysed by S-(hydroxymethyl)glutathione dehydrogenase / alcohol dehydrogenase: HPTD01_2076; alcohol dehydrogenase, propanol-preferring: HPTD01_1979.
* Creatinine <=> Creatine. Creatinine + H2O <=> Creatine (R01884, EC 3.5.2.10). Catalysed by creatinine amidohydrolase: HPTD01_171.
* Creatinine <=> N-Methylhydantoin. Creatinine + H2O <=> N-Methylhydantoin + Ammonia (R02922, EC 3.5.4.21). Catalysed by cytosine/creatinine deaminase: HPTD01_1617.
* L-Glutamate 5-semialdehyde <=> L-Glutamate. L-Glutamate 5-semialdehyde + NAD+ + H2O <=> L-Glutamate + NADH + H+ (R00245, EC 1.2.1.88). Catalysed by RHH-type transcriptional regulator, proline utilization regulon repressor / proline dehydrogenase / delta 1-pyrroline-5-carboxylate dehydrogenase: HPTD01_3642, HPTD01_3644.
* 3'-Phosphoadenylyl sulfate <=> Adenylyl sulfate. 3'-Phosphoadenylyl sulfate + H2O <=> Adenylyl sulfate + Orthophosphate (R00508, EC 3.1.3.7). Catalysed by 3'(2'), 5'-bisphosphate nucleotidase: HPTD01_2473.
* Galactitol <=> D-Tagatose. Galactitol + NAD+ <=> D-Tagatose + NADH + H+ (R02928, EC 1.1.1.16). Catalysed by galactitol 2-dehydrogenase / sorbitol dehydrogenase: HPTD01_115.
* sn-Glycerol 3-phosphate <=> Glycerone phosphate. sn-Glycerol 3-phosphate + NAD+ <=> Glycerone phosphate + NADH + H+ (R00842, EC 1.1.1.94). Catalysed by glycerol-3-phosphate dehydrogenase (NAD(P)+): HPTD01_2608.
* sn-Glycerol 3-phosphate <=> Glycerone phosphate. sn-Glycerol 3-phosphate + NADP+ <=> Glycerone phosphate + NADPH + H+ (R00844, EC 1.1.1.94). Catalysed by glycerol-3-phosphate dehydrogenase (NAD(P)+): HPTD01_2608.
* sn-Glycerol 3-phosphate <=> Glycerol. ATP + Glycerol <=> ADP + sn-Glycerol 3-phosphate (R00847, EC 2.7.1.30). Catalysed by glycerol kinase: HPTD01_2843.
* sn-Glycerol 3-phosphate <=> Glycerone phosphate. sn-Glycerol 3-phosphate + FAD <=> Glycerone phosphate + FADH2 (R00848, EC 1.1.5.3). Catalysed by glycerol-3-phosphate dehydrogenase: HPTD01_2844.
* sn-Glycerol 3-phosphate <=> 1-Acyl-sn-glycerol 3-phosphate. Acyl phosphate + sn-Glycerol 3-phosphate <=> 1-Acyl-sn-glycerol 3-phosphate + Orthophosphate (R12241, EC 2.3.1.275). Catalysed by acyl phosphate:glycerol-3-phosphate acyltransferase: HPTD01_2067.
* 1-Organyl-2-lyso-sn-glycero-3-phosphocholine <=> 1-Radyl-2-acyl-sn-glycero-3-phosphocholine. 1-Radyl-2-acyl-sn-glycero-3-phosphocholine + H2O <=> 1-Organyl-2-lyso-sn-glycero-3-phosphocholine + Carboxylate (R07387, EC 3.1.1.4). Catalysed by phospholipase A1/A2: HPTD01_3784.
* 1,2-Diacyl-sn-glycerol <=> Phosphatidate. ATP + 1,2-Diacyl-sn-glycerol <=> ADP + Phosphatidate (R02240, EC 2.7.1.107). Catalysed by diacylglycerol kinase (ATP): HPTD01_1833.
* N-Acetyl-D-glucosamine 6-phosphate <=> D-Glucosamine 6-phosphate. N-Acetyl-D-glucosamine 6-phosphate + H2O <=> D-Glucosamine 6-phosphate + Acetate (R02059, EC 3.5.1.25). Catalysed by N-acetylglucosamine-6-phosphate deacetylase: HPTD01_78.
* 3-(Methylthio)propanoate <=> 1,2-Dihydroxy-5-(methylthio)pent-1-en-3-one. 1,2-Dihydroxy-5-(methylthio)pent-1-en-3-one + Oxygen <=> 3-(Methylthio)propanoate + Formate + CO (R07363, EC 1.13.11.53). Catalysed by 1,2-dihydroxy-3-keto-5-methylthiopentene dioxygenase: HPTD01_1663.
* Taurocholate <=> Cholic acid. Taurocholate + H2O <=> Cholic acid + Taurine (R02797, EC 3.5.1.24). Catalysed by choloylglycine hydrolase: HPTD01_1484.
* Glycocholate <=> Cholic acid. Glycocholate + H2O <=> Cholic acid + Glycine (R05835, EC 3.5.1.24). Catalysed by choloylglycine hydrolase: HPTD01_1484.
* Globotriaosylceramide <=> Globoside. H2O + Globoside <=> N-Acetyl-D-galactosamine + Globotriaosylceramide (R05963, EC 3.2.1.52). Catalysed by hexosaminidase: HPTD01_73.
* GM3 <=> GM2. GM2 + H2O <=> GM3 + N-Acetyl-D-galactosamine (R06004, EC 3.2.1.52). Catalysed by hexosaminidase: HPTD01_73.
* Ethanolamine <=> Acetaldehyde. Ethanolamine <=> Acetaldehyde + Ammonia (R00749, EC 4.3.1.7). Catalysed by ethanolamine ammonia-lyase large subunit: HPTD01_541; ethanolamine ammonia-lyase small subunit: HPTD01_540.
* CDP-diacylglycerol <=> Phosphatidylglycerophosphate. CDP-diacylglycerol + sn-Glycerol 3-phosphate <=> CMP + Phosphatidylglycerophosphate (R01801, EC 2.7.8.5). Catalysed by CDP-diacylglycerol---glycerol-3-phosphate 3-phosphatidyltransferase: HPTD01_3731.
* Phosphatidylglycerophosphate <=> Phosphatidylglycerol. Phosphatidylglycerophosphate + H2O <=> Phosphatidylglycerol + Orthophosphate (R02029, EC 3.1.3.27). Catalysed by phosphatidylglycerophosphatase A: HPTD01_2155, HPTD01_2396.
* Cardiolipin <=> Phosphatidylglycerol. 2 Phosphatidylglycerol <=> Cardiolipin + Glycerol (R07390, EC 2.7.8.-). Catalysed by cardiolipin synthase A/B: HPTD01_1912, HPTD01_3090.
* D-Glucose 6-phosphate <=> D-Glucose. ATP + D-Glucose <=> ADP + D-Glucose 6-phosphate (R00299, EC 2.7.1.2). Catalysed by glucokinase: HPTD01_3549.
* D-Glucose 6-phosphate <=> D-Fructose 6-phosphate (R00771, EC 5.3.1.9). Catalysed by glucose-6-phosphate isomerase: HPTD01_2565, HPTD01_3588.
* Lactosylceramide sulfate <=> Gangliotriaosylceramide-II3 sulfate. Gangliotriaosylceramide-II3 sulfate + H2O <=> Lactosylceramide sulfate + N-Acetyl-D-galactosamine (R12963, EC 3.2.1.52). Catalysed by hexosaminidase: HPTD01_73.
